A KEGG organism pathway
Organism: Echinicola strongylocentroti (Prokaryotes > Bacteria > Bacteroidota > Echinicola)
The steps and any description are KEGG's general ones. This genome's genes are matched to them by orthology.

Reaction sequence 1:
1) beta-D-Glucose 6-phosphate => D-Glucono-1,5-lactone 6-phosphate. beta-D-Glucose 6-phosphate + NADP+ <=> D-Glucono-1,5-lactone 6-phosphate + NADPH + H+ (R02736, EC 1.1.1.363, 1.1.1.49). Catalysed by glucose-6-phosphate 1-dehydrogenase: zwf (DN752_20660). Alternatively: beta-D-Glucose 6-phosphate + NAD+ <=> D-Glucono-1,5-lactone 6-phosphate + NADH + H+ (R10907, EC 1.1.1.363). Catalysed by glucose-6-phosphate 1-dehydrogenase: zwf.
2) D-Glucono-1,5-lactone 6-phosphate => 6-Phospho-D-gluconate. D-Glucono-1,5-lactone 6-phosphate + H2O <=> 6-Phospho-D-gluconate (R02035, EC 3.1.1.31). Catalysed by 6-phosphogluconolactonase: pgl (DN752_20665); 6-phosphogluconolactonase: DN752_02000.
3) 6-Phospho-D-gluconate => D-Ribulose 5-phosphate. 6-Phospho-D-gluconate + NADP+ <=> D-Ribulose 5-phosphate + CO2 + NADPH + H+ (R01528, EC 1.1.1.44). Catalysed by 6-phosphogluconate dehydrogenase: DN752_05550, DN752_08710, DN752_20655. Alternatively: 6-Phospho-D-gluconate + NAD+ <=> D-Ribulose 5-phosphate + CO2 + NADH + H+ (R10221, EC 1.1.1.343). Catalysed by 6-phosphogluconate dehydrogenase: DN752_05550, DN752_08710, DN752_20655.
4) D-Ribulose 5-phosphate <=> D-Xylulose 5-phosphate (R01529, EC 5.1.3.1). Catalysed by ribulose-phosphate 3-epimerase: DN752_00100.
5) From the product of step 3: D-Ribulose 5-phosphate <=> D-Ribose 5-phosphate. D-Ribose 5-phosphate <=> D-Ribulose 5-phosphate (R01056, EC 5.3.1.6). Catalysed by ribose 5-phosphate isomerase B: rpiB (DN752_11975), DN752_20650.
6) D-Ribose 5-phosphate + D-Xylulose 5-phosphate <=> Sedoheptulose 7-phosphate + D-Glyceraldehyde 3-phosphate. Sedoheptulose 7-phosphate + D-Glyceraldehyde 3-phosphate <=> D-Ribose 5-phosphate + D-Xylulose 5-phosphate (R01641, EC 2.2.1.1). Catalysed by transketolase: DN752_21285, DN752_21290.
7) Sedoheptulose 7-phosphate + D-Glyceraldehyde 3-phosphate <=> D-Erythrose 4-phosphate + D-Fructose 6-phosphate (R08575, EC 2.2.1.2). Catalysed by transaldolase: fsa (DN752_18520).
8) D-Erythrose 4-phosphate + D-Xylulose 5-phosphate <=> D-Fructose 6-phosphate + D-Glyceraldehyde 3-phosphate. D-Fructose 6-phosphate + D-Glyceraldehyde 3-phosphate <=> D-Erythrose 4-phosphate + D-Xylulose 5-phosphate (R01067, EC 2.2.1.1). Catalysed by transketolase: DN752_21285, DN752_21290.
9) D-Fructose 6-phosphate <=> alpha-D-Glucose 6-phosphate. alpha-D-Glucose 6-phosphate <=> D-Fructose 6-phosphate (R13199, EC 5.3.1.9). Catalysed by glucose-6-phosphate isomerase: DN752_03820.
10) alpha-D-Glucose 6-phosphate <=> beta-D-Glucose 6-phosphate (R02739, EC 5.3.1.9). Catalysed by glucose-6-phosphate isomerase: DN752_03820.

Reaction sequence 2:
1) alpha-D-Glucose => alpha-D-Glucose 6-phosphate. ATP + alpha-D-Glucose <=> ADP + alpha-D-Glucose 6-phosphate (R01786, EC 2.7.1.2). Catalysed by glucokinase: DN752_02955, DN752_23135. Alternatively: Polyphosphate + alpha-D-Glucose <=> Polyphosphate + alpha-D-Glucose 6-phosphate (R02189, EC 2.7.1.63). Catalysed by polyphosphate glucokinase: DN752_15520.
2) alpha-D-Glucose 6-phosphate <=> D-Fructose 6-phosphate. Reaction R13199 (DN752_03820), as in step 9 of reaction sequence 1.
3) D-Fructose 6-phosphate => D-Fructose 1,6-bisphosphate. ATP + D-Fructose 6-phosphate <=> ADP + D-Fructose 1,6-bisphosphate (R00756, EC 2.7.1.11). Catalysed by 6-phosphofructokinase 1: pfkA (DN752_17245), pfkA (DN752_17515).
4) D-Fructose 1,6-bisphosphate <=> Glycerone phosphate + D-Glyceraldehyde 3-phosphate (R01068, EC 4.1.2.13). Catalysed by fructose-bisphosphate aldolase, class II: DN752_20570.
5) Glycerone phosphate <=> D-Glyceraldehyde 3-phosphate. D-Glyceraldehyde 3-phosphate <=> Glycerone phosphate (R01015, EC 5.3.1.1). Catalysed by triosephosphate isomerase (TIM): DN752_13030.
6) D-Glyceraldehyde 3-phosphate <=> 3-Phospho-D-glyceroyl phosphate. D-Glyceraldehyde 3-phosphate + Orthophosphate + NAD+ <=> 3-Phospho-D-glyceroyl phosphate + NADH + H+ (R01061, EC 1.2.1.12). Catalysed by glyceraldehyde 3-phosphate dehydrogenase (phosphorylating): gap (DN752_21440), gap (DN752_21825).
7) 3-Phospho-D-glyceroyl phosphate <=> 3-Phospho-D-glycerate. ATP + 3-Phospho-D-glycerate <=> ADP + 3-Phospho-D-glyceroyl phosphate (R01512, EC 2.7.2.3). Catalysed by phosphoglycerate kinase: pgk (DN752_08210).
8) 3-Phospho-D-glycerate <=> 2-Phospho-D-glycerate. 2-Phospho-D-glycerate <=> 3-Phospho-D-glycerate (R01518, EC 5.4.2.12). Catalysed by 2,3-bisphosphoglycerate-independent phosphoglycerate mutase: DN752_10430.
9) 2-Phospho-D-glycerate <=> Phosphoenolpyruvate. 2-Phospho-D-glycerate <=> Phosphoenolpyruvate + H2O (R00658, EC 4.2.1.11). Catalysed by enolase 1/2/3: DN752_07665.
10) Phosphoenolpyruvate => Pyruvate. ATP + Pyruvate <=> ADP + Phosphoenolpyruvate (R00200, EC 2.7.1.40). Catalysed by pyruvate kinase: pyk (DN752_17205).

Reaction sequence 3:
1) Acetyl-CoA + Oxaloacetate <=> Citrate. Citrate + CoA <=> Acetyl-CoA + H2O + Oxaloacetate (R00351, EC 2.3.3.1). Catalysed by citrate synthase: gltA (DN752_22085).
2) Citrate => Isocitrate. Citrate <=> cis-Aconitate + H2O (R01325, EC 4.2.1.3). Catalysed by aconitate hydratase A / 2-methylisocitrate dehydratase: acnA (DN752_03890), DN752_18675. Then: Isocitrate <=> cis-Aconitate + H2O (R01900, EC 4.2.1.3). Catalysed by aconitate hydratase A / 2-methylisocitrate dehydratase: acnA, DN752_18675. Alternatively: Citrate <=> Isocitrate (R01324, EC 4.2.1.3). Catalysed by aconitate hydratase A / 2-methylisocitrate dehydratase: acnA, DN752_18675.
3) Isocitrate => 2-Oxoglutarate. Isocitrate + NADP+ <=> Oxalosuccinate + NADPH + H+ (R01899, EC 1.1.1.42). Catalysed by isocitrate dehydrogenase: DN752_04010, DN752_15185. Then: Oxalosuccinate <=> 2-Oxoglutarate + CO2 (R00268, EC 1.1.1.42). Catalysed by isocitrate dehydrogenase: DN752_04010, DN752_15185. Alternatively: Isocitrate + NADP+ <=> 2-Oxoglutarate + CO2 + NADPH + H+ (R00267, EC 1.1.1.42). Catalysed by isocitrate dehydrogenase: DN752_04010, DN752_15185.
4) 2-Oxoglutarate + Enzyme N6-(lipoyl)lysine => [Dihydrolipoyllysine-residue succinyltransferase] S-succinyldihydrolipoyllysine. 2-Oxoglutarate + Thiamin diphosphate <=> 3-Carboxy-1-hydroxypropyl-ThPP + CO2 (R00621, EC 1.2.4.2). Catalysed by 2-oxoglutarate dehydrogenase E1 component: DN752_10215. Then: 3-Carboxy-1-hydroxypropyl-ThPP + Enzyme N6-(lipoyl)lysine <=> [Dihydrolipoyllysine-residue succinyltransferase] S-succinyldihydrolipoyllysine + Thiamin diphosphate (R03316, EC 1.2.4.2). Catalysed by 2-oxoglutarate dehydrogenase E1 component: DN752_10215. Alternatively: 2-Oxoglutarate + Enzyme N6-(lipoyl)lysine <=> [Dihydrolipoyllysine-residue succinyltransferase] S-succinyldihydrolipoyllysine + CO2 (R01700, EC 1.2.4.2). Catalysed by 2-oxoglutarate dehydrogenase E1 component: DN752_10215.
5) [Dihydrolipoyllysine-residue succinyltransferase] S-succinyldihydrolipoyllysine => Succinyl-CoA + Enzyme N6-(dihydrolipoyl)lysine. Succinyl-CoA + Enzyme N6-(dihydrolipoyl)lysine <=> CoA + [Dihydrolipoyllysine-residue succinyltransferase] S-succinyldihydrolipoyllysine (R02570, EC 2.3.1.61). Catalysed by 2-oxoglutarate dehydrogenase E2 component (dihydrolipoamide succinyltransferase): DN752_10210, DN752_18215.
6) Enzyme N6-(dihydrolipoyl)lysine => Enzyme N6-(lipoyl)lysine. Enzyme N6-(dihydrolipoyl)lysine + NAD+ <=> Enzyme N6-(lipoyl)lysine + NADH + H+ (R07618, EC 1.8.1.4). Catalysed by dihydrolipoyl dehydrogenase: lpdA (DN752_06195), lpdA (DN752_10200).
7) Succinyl-CoA <=> Succinate. ATP + Succinate + CoA <=> ADP + Orthophosphate + Succinyl-CoA (R00405, EC 6.2.1.5). Catalysed by succinyl-CoA synthetase alpha subunit: DN752_06645; succinyl-CoA synthetase beta subunit: DN752_21190.
8) Succinate <=> Fumarate. Quinone + Succinate <=> Hydroquinone + Fumarate (R02164, EC 1.3.5.1). Catalysed by succinate dehydrogenase flavoprotein subunit: DN752_20320; succinate dehydrogenase iron-sulfur subunit: DN752_20325; succinate dehydrogenase cytochrome b subunit: DN752_20315.
9) Fumarate <=> (S)-Malate. (S)-Malate <=> Fumarate + H2O (R01082, EC 4.2.1.2). Catalysed by fumarate hydratase, class II: fumC (DN752_13055).
10) (S)-Malate <=> Oxaloacetate. (S)-Malate + NAD+ <=> Oxaloacetate + NADH + H+ (R00342, EC 1.1.1.37). Catalysed by malate dehydrogenase: mdh (DN752_16025).

Reaction sequence 4:
1) Glycine + Lipoylprotein <=> [Protein]-S8-aminomethyldihydrolipoyllysine + CO2 (R03425, EC 1.4.4.2). Catalysed by glycine cleavage system P protein (glycine dehydrogenase): gcvP (DN752_10065).
2) [Protein]-S8-aminomethyldihydrolipoyllysine + Tetrahydrofolate <=> Dihydrolipoylprotein + 5,10-Methylenetetrahydrofolate + Ammonia (R04125, EC 2.1.2.10). Catalysed by glycine cleavage system T protein (aminomethyltransferase): gcvT (DN752_07015).
3) Dihydrolipoylprotein => Lipoylprotein. Dihydrolipoylprotein + NAD+ <=> Lipoylprotein + NADH + H+ (R03815, EC 1.8.1.4). Catalysed by dihydrolipoyl dehydrogenase: lpdA.
4) From the substrate of step 2: Glycine + Tetrahydrofolate => Ammonia + 5,10-Methylenetetrahydrofolate. Glycine + Tetrahydrofolate + NAD+ <=> 5,10-Methylenetetrahydrofolate + Ammonia + CO2 + NADH + H+ (R01221, EC 1.4.1.27). Catalysed by glycine cleavage system P protein (glycine dehydrogenase): gcvP; dihydrolipoyl dehydrogenase: lpdA; glycine cleavage system T protein (aminomethyltransferase): gcvT; glycine cleavage system H protein: gcvH (DN752_04105).

Reaction sequence 5:
1) (S)-Malate <=> Pyruvate + CO2. (S)-Malate + NADP+ <=> Pyruvate + CO2 + NADPH + H+ (R00216, EC 1.1.1.40). Catalysed by malate dehydrogenase (oxaloacetate-decarboxylating)(NADP+): DN752_04090.
2) Pyruvate => Phosphoenolpyruvate. ATP + Pyruvate + Orthophosphate <=> AMP + Phosphoenolpyruvate + Diphosphate (R00206, EC 2.7.9.1). Catalysed by pyruvate, orthophosphate dikinase: DN752_22800.

Reaction sequence 6 (genes listed for only part of it):
1) CO2 + D-Ribulose 1,5-bisphosphate => 3-Phospho-D-glycerate. Reaction R00024. No gene is listed for this step.
2) 3-Phospho-D-glycerate <=> 3-Phospho-D-glyceroyl phosphate. Reaction R01512 (pgk), as in step 7 of reaction sequence 2.
3) 3-Phospho-D-glyceroyl phosphate <=> D-Glyceraldehyde 3-phosphate. Reaction R01061 (gap), as in step 6 of reaction sequence 2.
4) D-Glyceraldehyde 3-phosphate <=> Glycerone phosphate. Reaction R01015 (DN752_13030), as in step 5 of reaction sequence 2.
5) D-Glyceraldehyde 3-phosphate + Glycerone phosphate <=> D-Fructose 1,6-bisphosphate. Reaction R01068 (DN752_20570), as in step 4 of reaction sequence 2.
6) D-Fructose 1,6-bisphosphate => D-Fructose 6-phosphate. D-Fructose 1,6-bisphosphate + H2O <=> D-Fructose 6-phosphate + Orthophosphate (R00762, EC 3.1.3.11). Catalysed by fructose-1,6-bisphosphatase I: DN752_15125, DN752_22795.
7) D-Fructose 6-phosphate + D-Glyceraldehyde 3-phosphate <=> D-Erythrose 4-phosphate + D-Xylulose 5-phosphate. Reaction R01067 (DN752_21285, DN752_21290), as in step 8 of reaction sequence 1.
8) D-Erythrose 4-phosphate + Glycerone phosphate => Sedoheptulose 1,7-bisphosphate. Sedoheptulose 1,7-bisphosphate <=> Glycerone phosphate + D-Erythrose 4-phosphate (R01829, EC 4.1.2.13). Catalysed by fructose-bisphosphate aldolase, class II: DN752_20570.
9) From the product of step 7: D-Erythrose 4-phosphate + D-Fructose 6-phosphate <=> Sedoheptulose 7-phosphate + D-Glyceraldehyde 3-phosphate. Reaction R08575 (fsa), as in step 7 of reaction sequence 1.
10) From the product of step 8: Sedoheptulose 1,7-bisphosphate => Sedoheptulose 7-phosphate. Reaction R01845. No gene is listed for this step.
11) Sedoheptulose 7-phosphate + D-Glyceraldehyde 3-phosphate <=> D-Ribose 5-phosphate + D-Xylulose 5-phosphate. Reaction R01641 (DN752_21285, DN752_21290), as in step 6 of reaction sequence 1.
12) D-Ribose 5-phosphate <=> D-Ribulose 5-phosphate. Reaction R01056 (rpiB, DN752_20650), as in step 5 of reaction sequence 1.
13) From the product of step 11: D-Xylulose 5-phosphate <=> D-Ribulose 5-phosphate. Reaction R01529 (DN752_00100), as in step 4 of reaction sequence 1.
14) D-Ribulose 5-phosphate => D-Ribulose 1,5-bisphosphate. Reaction R01523. No gene is listed for this step.

Reaction sequence 7 (genes listed for only part of it):
1) D-Gluconic acid => 2-Dehydro-3-deoxy-D-gluconate. Reaction R01538. No gene is listed for this step.
2) 2-Dehydro-3-deoxy-D-gluconate => 2-Dehydro-3-deoxy-6-phospho-D-gluconate. ATP + 2-Dehydro-3-deoxy-D-gluconate <=> ADP + 2-Dehydro-3-deoxy-6-phospho-D-gluconate (R01541, EC 2.7.1.45). Catalysed by 2-dehydro-3-deoxygluconokinase: DN752_23900.
3) 2-Dehydro-3-deoxy-6-phospho-D-gluconate <=> D-Glyceraldehyde 3-phosphate + Pyruvate (R05605, EC 4.1.2.14). Catalysed by 2-dehydro-3-deoxyphosphogluconate aldolase / (4S)-4-hydroxy-2-oxoglutarate aldolase: DN752_02190, DN752_05505, DN752_23905.
4) D-Glyceraldehyde 3-phosphate <=> 3-Phospho-D-glyceroyl phosphate. Reaction R01061 (gap), as in step 6 of reaction sequence 2.
5) 3-Phospho-D-glyceroyl phosphate <=> 3-Phospho-D-glycerate. Reaction R01512 (pgk), as in step 7 of reaction sequence 2.

Reaction sequence 8:
1) Propanoyl-CoA => (S)-Methylmalonyl-CoA. ATP + Propanoyl-CoA + HCO3- <=> ADP + Orthophosphate + (S)-Methylmalonyl-CoA (R01859, EC 6.4.1.3). Catalysed by propionyl-CoA carboxylase beta subunit: DN752_07335.
2) (S)-Methylmalonyl-CoA => (R)-Methylmalonyl-CoA. (R)-Methylmalonyl-CoA <=> (S)-Methylmalonyl-CoA (R02765, EC 5.1.99.1). Catalysed by methylmalonyl-CoA/ethylmalonyl-CoA epimerase: mce (DN752_07005).
3) (R)-Methylmalonyl-CoA <=> Succinyl-CoA (R00833, EC 5.4.99.2). Catalysed by methylmalonyl-CoA mutase: DN752_06565, DN752_06570.

Reaction sequence 9 (genes listed for only part of it):
1) 3-Phospho-D-glycerate => 3-Phosphonooxypyruvate. 3-Phospho-D-glycerate + NAD+ <=> 3-Phosphonooxypyruvate + NADH + H+ (R01513, EC 1.1.1.95). Catalysed by D-3-phosphoglycerate dehydrogenase / 2-oxoglutarate reductase: DN752_07455, DN752_20235.
2) 3-Phosphonooxypyruvate => O-Phospho-L-serine. O-Phospho-L-serine + 2-Oxoglutarate <=> 3-Phosphonooxypyruvate + L-Glutamate (R04173, EC 2.6.1.52). Catalysed by phosphoserine aminotransferase: DN752_15005.
3) O-Phospho-L-serine => L-Serine. Reaction R00582. No gene is listed for this step.

Reaction sequence 10 (genes listed for only part of it):
1) Phosphoenolpyruvate => Oxaloacetate. Orthophosphate + Oxaloacetate <=> H2O + Phosphoenolpyruvate + CO2 (R00345, EC 4.1.1.31). Catalysed by phosphoenolpyruvate carboxylase: DN752_01995.
2) Oxaloacetate <=> L-Aspartate. Reaction R00355. No gene is listed for this step.
3) L-Aspartate <=> Oxaloacetate. Reaction R00355. No gene is listed for this step.
4) Oxaloacetate => Phosphoenolpyruvate. ATP + Oxaloacetate <=> ADP + Phosphoenolpyruvate + CO2 (R00341, EC 4.1.1.49). Catalysed by phosphoenolpyruvate carboxykinase (ATP): pckA (DN752_21500).

Further reactions:
* Acetyl-CoA => Malonyl-CoA. ATP + Acetyl-CoA + HCO3- <=> ADP + Orthophosphate + Malonyl-CoA (R00742, EC 6.4.1.2). Catalysed by acetyl-CoA carboxylase, biotin carboxylase subunit: accC (DN752_07515); acetyl-CoA carboxylase carboxyl transferase subunit alpha: DN752_01550; acetyl-CoA carboxylase carboxyl transferase subunit beta: DN752_10155; acetyl-CoA carboxylase biotin carboxyl carrier protein: accB (DN752_07510).
* Crotonoyl-CoA <=> (S)-3-Hydroxybutanoyl-CoA. (S)-3-Hydroxybutanoyl-CoA <=> Crotonoyl-CoA + H2O (R03026, EC 4.2.1.150). Catalysed by short-chain-enoyl-CoA hydratase: DN752_04015.
* (S)-3-Hydroxybutanoyl-CoA <=> Acetoacetyl-CoA. (S)-3-Hydroxybutanoyl-CoA + NAD+ <=> Acetoacetyl-CoA + NADH + H+ (R01975, EC 1.1.1.35). Catalysed by 3-hydroxyacyl-CoA dehydrogenase: DN752_09105; 3-hydroxyacyl-CoA dehydrogenase: DN752_11825.
* Acetoacetyl-CoA <=> Acetyl-CoA. 2 Acetyl-CoA <=> CoA + Acetoacetyl-CoA (R00238, EC 2.3.1.9). Catalysed by acetyl-CoA C-acetyltransferase: DN752_01875.
* (2S)-Ethylmalonyl-CoA <=> (2R)-Ethylmalonyl-CoA (R09979, EC 5.1.99.1). Catalysed by methylmalonyl-CoA/ethylmalonyl-CoA epimerase: mce.
* Hydrogen peroxide => Oxygen. 2 Hydrogen peroxide <=> Oxygen + 2 H2O (R00009, EC 1.11.1.6). Catalysed by catalase: katE (DN752_18820).
* Glycine => L-Serine. 5,10-Methylenetetrahydrofolate + Glycine + H2O <=> Tetrahydrofolate + L-Serine (R00945, EC 2.1.2.1). Catalysed by glycine hydroxymethyltransferase: glyA (DN752_11965).
* Coenzyme M 7-mercaptoheptanoylthreonine-phosphate heterodisulfide => Coenzyme B + Coenzyme M. Coenzyme M 7-mercaptoheptanoylthreonine-phosphate heterodisulfide + Dihydromethanophenazine <=> Coenzyme B + Coenzyme M + Methanophenazine (R04540, EC 1.8.98.1). Catalysed by heterodisulfide reductase subunit D: DN752_09990.
* Acetate => Acetyl-CoA. ATP + Acetate + CoA <=> AMP + Diphosphate + Acetyl-CoA (R00235, EC 6.2.1.1). Catalysed by acetyl-CoA synthetase: acs (DN752_12450).
* 10-Formyltetrahydrofolate => 5,10-Methenyltetrahydrofolate. 5,10-Methenyltetrahydrofolate + H2O <=> 10-Formyltetrahydrofolate + H+ (R01655, EC 3.5.4.9). Catalysed by methylenetetrahydrofolate dehydrogenase (NADP+) / methenyltetrahydrofolate cyclohydrolase: DN752_06345.
* 5,10-Methenyltetrahydrofolate => 5,10-Methylenetetrahydrofolate. 5,10-Methylenetetrahydrofolate + NADP+ <=> 5,10-Methenyltetrahydrofolate + NADPH (R01220, EC 1.5.1.5). Catalysed by methylenetetrahydrofolate dehydrogenase (NADP+) / methenyltetrahydrofolate cyclohydrolase: DN752_06345.
* 5,10-Methylenetetrahydrofolate => 5-Methyltetrahydrofolate. 5-Methyltetrahydrofolate + NAD+ <=> 5,10-Methylenetetrahydrofolate + NADH + H+ (R07168, EC 1.5.1.54). Catalysed by methylenetetrahydrofolate reductase (NADH): metF (DN752_23865).
* L-Serine => O-Acetyl-L-serine. L-Serine + Acetyl-CoA <=> O-Acetyl-L-serine + CoA (R00586, EC 2.3.1.30). Catalysed by serine O-acetyltransferase: DN752_07650, DN752_21525.
* D-Ribose 5-phosphate <=> 5-Phospho-alpha-D-ribose 1-diphosphate. ATP + D-Ribose 5-phosphate <=> AMP + 5-Phospho-alpha-D-ribose 1-diphosphate (R01049, EC 2.7.6.1). Catalysed by ribose-phosphate pyrophosphokinase: DN752_06135.
* 2-Oxoglutarate <=> L-Glutamate. L-Glutamate + NADP+ + H2O <=> 2-Oxoglutarate + Ammonia + NADPH + H+ (R00248, EC 1.4.1.3). Catalysed by glutamate dehydrogenase (NAD(P)+): DN752_13630.
* (Z)-But-2-ene-1,2,3-tricarboxylate <=> (2S,3R)-3-Hydroxybutane-1,2,3-tricarboxylate. (2S,3R)-3-Hydroxybutane-1,2,3-tricarboxylate <=> (Z)-But-2-ene-1,2,3-tricarboxylate + H2O (R04425, EC 4.2.1.99). Catalysed by aconitate hydratase A / 2-methylisocitrate dehydratase: acnA, DN752_18675.
* Pyruvate => Acetyl-CoA. Pyruvate + CoA + NAD+ <=> Acetyl-CoA + CO2 + NADH + H+ (R00209, EC 1.2.1.104). Catalysed by pyruvate dehydrogenase E1 component subunit alpha: pdhA (DN752_12710); pyruvate dehydrogenase E1 component subunit beta: DN752_02440; dihydrolipoyl dehydrogenase: lpdA; pyruvate dehydrogenase E2 component (dihydrolipoyllysine-residue acetyltransferase): DN752_02915.
* (S)-3-Hydroxybutanoyl-CoA <=> Acetoacetyl-CoA. (S)-3-Hydroxybutanoyl-CoA + NADP+ <=> Acetoacetyl-CoA + NADPH + H+ (R01976, EC 1.1.1.157). Catalysed by 3-hydroxybutyryl-CoA dehydrogenase: DN752_09105, DN752_23115.
* 2-Oxoglutarate => Succinyl-CoA. 2-Oxoglutarate + CoA + NAD+ <=> Succinyl-CoA + CO2 + NADH + H+ (R08549, EC 1.2.1.105). Catalysed by 2-oxoglutarate dehydrogenase E1 component: DN752_10215; dihydrolipoyl dehydrogenase: lpdA; 2-oxoglutarate dehydrogenase E2 component (dihydrolipoamide succinyltransferase): DN752_10210, DN752_18215.
* alpha-D-Glucose 6-phosphate <=> beta-D-Fructose 6-phosphate (R02740, EC 5.3.1.9). Catalysed by glucose-6-phosphate isomerase: DN752_03820.
* L-Serine => Ammonia + Pyruvate. L-Serine <=> Pyruvate + Ammonia (R00220, EC 4.3.1.17, 4.3.1.19). Catalysed by L-serine dehydratase: sdaAA (DN752_09355), sdaAB (DN752_20505); threonine dehydratase: DN752_01570, DN752_11955.
* Formaldehyde => Formate. S-(Hydroxymethyl)glutathione + NAD+ <=> S-Formylglutathione + NADH + H+ (R06983, EC 1.1.1.284). Catalysed by S-(hydroxymethyl)glutathione dehydrogenase / alcohol dehydrogenase: DN752_05285.
* D-Glucono-1,5-lactone => D-Gluconic acid. D-Glucono-1,5-lactone + H2O <=> D-Gluconic acid (R01519, EC 3.1.1.17). Catalysed by gluconolactonase: DN752_02175, DN752_08135.

The pathway described above: Carbon metabolism - Echinicola strongylocentroti
KEGG pathway est01200
Class: Pathway map

Carbon metabolism is the most basic aspect of life. This map presents an overall view of central carbon metabolism, where the number of carbons is shown for each compound denoted by a circle, excluding a cofactor (CoA, CoM, THF, or THMPT) that is replaced by an asterisk. The map contains carbon utilization pathways of glycolysis (map00010), pentose phosphate pathway (map00030), and citrate cycle (map00020), and six known carbon fixation pathways (map00710 and map00720) as well as some pathways of methane metabolism (map00680). The six carbon fixation pathways are: (1) reductive pentose phosphate cycle (Calvin cycle) in plants and cyanobacteria that perform oxygenic photosynthesis, (2) reductive citrate cycle in photosynthetic green sulfur bacteria and some chemolithoautotrophs, (3) 3-hydroxypropionate bi-cycle in photosynthetic green nonsulfur bacteria, two variants of 4-hydroxybutyrate pathways in Crenarchaeota called (4) hydroxypropionate-hydroxybutyrate cycle and (5) dicarboxylate-hydroxybutyrate cycle, and (6) reductive acetyl-CoA pathway in methanogenic bacteria.

Modules complete in this genome:
* Citrate cycle, first carbon oxidation, oxaloacetate => 2-oxoglutarate (M00010)
* Citrate cycle, second carbon oxidation, 2-oxoglutarate => oxaloacetate (M00011)
* Glycolysis, core module involving three-carbon compounds (M00002)
* Pentose phosphate pathway (Pentose phosphate cycle) (M00004)
* PRPP biosynthesis, ribose-5P => PRPP (M00005)
* Pentose phosphate pathway, oxidative phase, glucose-6P => ribulose-5P (M00006)
* Glycolysis (Embden-Meyerhof pathway), glucose => pyruvate (M00001)
* Pentose phosphate pathway, non-oxidative phase, fructose-6P => ribose-5P (M00007)
* Citrate cycle (TCA cycle, Krebs cycle) (M00009)
* Glycine cleavage system (M00621)
* CAM (Crassulacean acid metabolism), dark (M00168)
* Pyruvate oxidation, pyruvate => acetyl-CoA (M00307)
* CAM (Crassulacean acid metabolism), light (M00169)
